# Metabolic pathways - Ancylobacter novellus (part 3 of 8)
KEGG pathway sno01100
Organism: Ancylobacter novellus (Prokaryotes > Bacteria > Alphaproteobacteria > Ancylobacter)
Projected from a reference pathway through KEGG orthologs, so not all of it need apply to this organism.

Lipoic acid biosynthesis, plants and bacteria, octanoyl-ACP => dihydrolipoyl-E2/H (module M00881, complete in this genome):
4. [Glycine cleavage system H]-N6-octanoyl-L-lysine <=> Dihydrolipoylprotein. [Glycine cleavage system H]-N6-octanoyl-L-lysine + [Fe-S] cluster scaffold protein carrying a [4Fe-4S]2+ cluster + 2 S-Adenosyl-L-methionine + 2 Reduced [2Fe-2S] ferredoxin + 8 H+ <=> Dihydrolipoylprotein + [Fe-S] cluster scaffold protein + 2 Hydrogen sulfide + 4 Fe2+ + 2 L-Methionine + 2 5'-Deoxyadenosine + 2 Oxidized [2Fe-2S] ferredoxin (R12424, EC 2.8.1.8). Catalysed by lipoyl synthase: Snov_1789.

UDP-L-FucNAc biosynthesis, UDP-GlcNAc => UDP-L-FucNAc (module M00923, complete in this genome):
1. UDP-N-acetyl-alpha-D-glucosamine <=> UDP-2-acetamido-2,6-dideoxy-beta-L-arabino-hexos-4-ulose. UDP-N-acetyl-alpha-D-glucosamine <=> UDP-2-acetamido-2,6-dideoxy-beta-L-arabino-hexos-4-ulose + H2O (R09697, EC 4.2.1.115). Catalysed by UDP-N-acetylglucosamine 4,6-dehydratase: Snov_3211.
2. UDP-2-acetamido-2,6-dideoxy-beta-L-arabino-hexos-4-ulose <=> UDP-2-acetamido-2,6-dideoxy-beta-L-lyxo-4-hexulose (R12553, EC 1.1.1.367). Catalysed by UDP-2-acetamido-2,6-beta-L-arabino-hexul-4-ose reductase: Snov_3210.
3. UDP-2-acetamido-2,6-dideoxy-beta-L-lyxo-4-hexulose <=> UDP-2-acetamido-2,6-dideoxy-beta-L-talose. UDP-2-acetamido-2,6-dideoxy-beta-L-lyxo-4-hexulose + NADPH + H+ <=> UDP-2-acetamido-2,6-dideoxy-beta-L-talose + NADP+ (R12552, EC 1.1.1.367). Catalysed by UDP-2-acetamido-2,6-beta-L-arabino-hexul-4-ose reductase: Snov_3210.
4. UDP-2-acetamido-2,6-dideoxy-beta-L-talose <=> UDP-N-acetyl-beta-L-fucosamine (R10676, EC 5.1.3.28). Catalysed by UDP-N-acetyl-L-fucosamine synthase: Snov_3209.

Guanine ribonucleotide degradation, GMP => Urate (module M00959, complete in this genome):
1. GMP <=> Guanosine. GMP + H2O <=> Guanosine + Orthophosphate (R01227, EC 3.1.3.5). Catalysed by 5'/3'-nucleotidase: Snov_1880.
2. Guanosine <=> Guanine. Guanosine + Orthophosphate <=> Guanine + alpha-D-Ribose 1-phosphate (R02147, EC 2.4.2.1). Catalysed by purine-nucleoside/S-methyl-5'-thioadenosine phosphorylase / adenosine deaminase: Snov_2466.
3. Guanine <=> Xanthine. Guanine + H2O <=> Xanthine + Ammonia (R01676, EC 3.5.4.3). Catalysed by guanine deaminase: Snov_3385, Snov_3605, Snov_3792.
4. Xanthine <=> Urate. Reaction R02103 (Snov_0396, Snov_0395, Snov_0394), as in step 7 of module M00958.

Serine biosynthesis, glycerate-3P => serine (module M00020, complete in this genome):
1. 3-Phospho-D-glycerate <=> 3-Phosphonooxypyruvate. 3-Phospho-D-glycerate + NAD+ <=> 3-Phosphonooxypyruvate + NADH + H+ (R01513, EC 1.1.1.95). Catalysed by D-3-phosphoglycerate dehydrogenase / 2-oxoglutarate reductase: Snov_0173, Snov_3003.
2. 3-Phosphonooxypyruvate <=> O-Phospho-L-serine. O-Phospho-L-serine + 2-Oxoglutarate <=> 3-Phosphonooxypyruvate + L-Glutamate (R04173, EC 2.6.1.52). Catalysed by phosphoserine aminotransferase: Snov_3004.
3. O-Phospho-L-serine <=> L-Serine. O-Phospho-L-serine + H2O <=> L-Serine + Orthophosphate (R00582, EC 3.1.3.3). Catalysed by phosphoserine phosphatase: Snov_3118.

Proline biosynthesis, glutamate => proline (module M00015, complete in this genome):
1. L-Glutamate <=> L-Glutamyl 5-phosphate. ATP + L-Glutamate <=> ADP + L-Glutamyl 5-phosphate (R00239, EC 2.7.2.11). Catalysed by glutamate 5-kinase: Snov_3684.
2. L-Glutamyl 5-phosphate <=> L-Glutamate 5-semialdehyde. L-Glutamate 5-semialdehyde + Orthophosphate + NADP+ <=> L-Glutamyl 5-phosphate + NADPH + H+ (R03313, EC 1.2.1.41). Catalysed by glutamate-5-semialdehyde dehydrogenase: Snov_3442.
3. L-Glutamate 5-semialdehyde <=> (S)-1-Pyrroline-5-carboxylate. L-Glutamate 5-semialdehyde <=> (S)-1-Pyrroline-5-carboxylate + H2O (R03314). Non-enzymatic.
4. (S)-1-Pyrroline-5-carboxylate <=> L-Proline. L-Proline + NADP+ <=> (S)-1-Pyrroline-5-carboxylate + NADPH + H+ (R01251, EC 1.5.1.2). Catalysed by pyrroline-5-carboxylate reductase: Snov_2461.

Propanoyl-CoA metabolism, propanoyl-CoA => succinyl-CoA (module M00741, complete in this genome):
1. Propanoyl-CoA <=> (S)-Methylmalonyl-CoA. ATP + Propanoyl-CoA + HCO3- <=> ADP + Orthophosphate + (S)-Methylmalonyl-CoA (R01859, EC 6.4.1.3). Catalysed by propionyl-CoA carboxylase alpha subunit: Snov_0451; propionyl-CoA carboxylase beta subunit: Snov_0452.
2. (S)-Methylmalonyl-CoA <=> (R)-Methylmalonyl-CoA. (R)-Methylmalonyl-CoA <=> (S)-Methylmalonyl-CoA (R02765, EC 5.1.99.1). Catalysed by methylmalonyl-CoA/ethylmalonyl-CoA epimerase: Snov_1847.
3. (R)-Methylmalonyl-CoA <=> Succinyl-CoA (R00833, EC 5.4.99.2). Catalysed by methylmalonyl-CoA mutase: Snov_0449, Snov_0450.

Betaine biosynthesis, choline => betaine (module M00555, complete in this genome):
1. Choline <=> Betaine aldehyde. Choline + Acceptor <=> Betaine aldehyde + Reduced acceptor (R01025, EC 1.1.99.1). Catalysed by choline dehydrogenase: Snov_3029.
2. Betaine aldehyde <=> Betaine. Betaine aldehyde + NAD+ + H2O <=> Betaine + NADH + 2 H+ (R02565, EC 1.2.1.8). Catalysed by betaine-aldehyde dehydrogenase: Snov_3030. Alternatively: Betaine aldehyde + NADP+ + H2O <=> Betaine + NADPH + 2 H+ (R02566, EC 1.2.1.8). Catalysed by betaine-aldehyde dehydrogenase: Snov_3030.

Phosphatidylcholine (PC) biosynthesis, PE => PC (module M00091, complete in this genome):
1. Phosphatidylethanolamine <=> Phosphatidyl-N-methylethanolamine. S-Adenosyl-L-methionine + Phosphatidylethanolamine <=> S-Adenosyl-L-homocysteine + Phosphatidyl-N-methylethanolamine (R02056, EC 2.1.1.17). Catalysed by phosphatidylethanolamine/phosphatidyl-N-methylethanolamine N-methyltransferase: Snov_0167, Snov_2498, Snov_4025.
2. Phosphatidyl-N-methylethanolamine <=> Phosphatidyl-N-dimethylethanolamine. S-Adenosyl-L-methionine + Phosphatidyl-N-methylethanolamine <=> S-Adenosyl-L-homocysteine + Phosphatidyl-N-dimethylethanolamine (R03424, EC 2.1.1.71). Catalysed by phosphatidylethanolamine/phosphatidyl-N-methylethanolamine N-methyltransferase: Snov_0167, Snov_2498, Snov_4025.
3. Phosphatidyl-N-dimethylethanolamine <=> Phosphatidylcholine. S-Adenosyl-L-methionine + Phosphatidyl-N-dimethylethanolamine <=> S-Adenosyl-L-homocysteine + Phosphatidylcholine (R01320, EC 2.1.1.71). Catalysed by phosphatidylethanolamine/phosphatidyl-N-methylethanolamine N-methyltransferase: Snov_0167, Snov_2498, Snov_4025.

Phosphatidylethanolamine (PE) biosynthesis, PA => PS => PE (module M00093, complete in this genome):
1. Phosphatidate <=> CDP-diacylglycerol. CTP + Phosphatidate <=> Diphosphate + CDP-diacylglycerol (R01799, EC 2.7.7.41). Catalysed by phosphatidate cytidylyltransferase: Snov_1833.
2. CDP-diacylglycerol <=> Phosphatidylserine. CDP-diacylglycerol + L-Serine <=> CMP + Phosphatidylserine (R01800, EC 2.7.8.8). Catalysed by CDP-diacylglycerol---serine O-phosphatidyltransferase: Snov_0925.
3. Phosphatidylserine <=> Phosphatidylethanolamine. Phosphatidylserine <=> Phosphatidylethanolamine + CO2 (R02055, EC 4.1.1.65). Catalysed by phosphatidylserine decarboxylase: Snov_0924.

Arginine biosynthesis, ornithine => arginine (module M00844, complete in this genome):
1. Carbamoyl phosphate + L-Ornithine <=> L-Citrulline. Carbamoyl phosphate + L-Ornithine <=> Orthophosphate + L-Citrulline (R01398, EC 2.1.3.3). Catalysed by ornithine carbamoyltransferase: Snov_4204, Snov_4491.
2. L-Citrulline + L-Aspartate <=> N-(L-Arginino)succinate. ATP + L-Citrulline + L-Aspartate <=> AMP + Diphosphate + N-(L-Arginino)succinate (R01954, EC 6.3.4.5). Catalysed by argininosuccinate synthase: Snov_3351.
3. N-(L-Arginino)succinate <=> L-Arginine + Fumarate. N-(L-Arginino)succinate <=> Fumarate + L-Arginine (R01086, EC 4.3.2.1). Catalysed by argininosuccinate lyase: Snov_3462.

UDP-Xyl/L-Ara biosynthesis, UDP-Glc => UDP-Xyl => UDP-L-Ala (module M00997, complete in this genome):
1. UDP-glucose <=> UDP-glucuronate. UDP-glucose + H2O + 2 NAD+ <=> UDP-glucuronate + 2 NADH + 2 H+ (R00286, EC 1.1.1.22). Catalysed by UDPglucose 6-dehydrogenase: Snov_0558, Snov_3337.
2. UDP-glucuronate <=> UDP-D-xylose. UDP-glucuronate <=> UDP-D-xylose + CO2 (R01384, EC 4.1.1.35). Catalysed by UDP-glucuronate decarboxylase: Snov_0561.
3. UDP-D-xylose <=> UDP-L-arabinose. UDP-L-arabinose <=> UDP-D-xylose (R01473, EC 5.1.3.5). Catalysed by UDP-arabinose 4-epimerase: Snov_0560.

Cysteine biosynthesis, serine => cysteine (module M00021, complete in this genome):
1. L-Serine <=> O-Acetyl-L-serine. L-Serine + Acetyl-CoA <=> O-Acetyl-L-serine + CoA (R00586, EC 2.3.1.30). Catalysed by serine O-acetyltransferase: Snov_2025.
2. O-Acetyl-L-serine + Hydrogen sulfide <=> L-Cysteine. O-Acetyl-L-serine + Hydrogen sulfide <=> L-Cysteine + Acetate (R00897, EC 2.5.1.47). Catalysed by cysteine synthase: Snov_0299, Snov_1403, Snov_2003, Snov_2887, Snov_4229.

Polyamine biosynthesis, arginine => ornithine => putrescine (module M00134, complete in this genome):
1. L-Arginine <=> L-Ornithine. L-Arginine + H2O <=> L-Ornithine + Urea (R00551, EC 3.5.3.1). Catalysed by arginase: Snov_1127.
2. L-Ornithine <=> Putrescine. L-Ornithine <=> Putrescine + CO2 (R00670, EC 4.1.1.17). Catalysed by ornithine decarboxylase: Snov_3939.

Glutathione biosynthesis, glutamate => glutathione (module M00118, complete in this genome):
1. L-Glutamate <=> gamma-L-Glutamyl-L-cysteine. ATP + L-Glutamate + L-Cysteine <=> ADP + Orthophosphate + gamma-L-Glutamyl-L-cysteine (R00894, EC 6.3.2.2). Catalysed by glutamate---cysteine ligase: Snov_0341; glutamate---cysteine ligase / carboxylate-amine ligase: Snov_0344.
2. gamma-L-Glutamyl-L-cysteine <=> Glutathione. ATP + gamma-L-Glutamyl-L-cysteine + Glycine <=> ADP + Orthophosphate + Glutathione (R00497, EC 6.3.2.3). Catalysed by glutathione synthase: Snov_3844.

Phosphate acetyltransferase-acetate kinase pathway, acetyl-CoA => acetate (module M00579, complete in this genome):
1. Acetyl-CoA <=> Acetyl phosphate. Acetyl-CoA + Orthophosphate <=> CoA + Acetyl phosphate (R00230, EC 2.3.1.8). Catalysed by phosphate acetyltransferase: Snov_4211.
2. Acetyl phosphate <=> Acetate. ATP + Acetate <=> ADP + Acetyl phosphate (R00315, EC 2.7.2.1). Catalysed by acetate kinase: Snov_2209.

CAM (Crassulacean acid metabolism), light (module M00169, complete in this genome):
1. (S)-Malate <=> Pyruvate + CO2. (S)-Malate + NADP+ <=> Pyruvate + CO2 + NADPH + H+ (R00216, EC 1.1.1.40). Catalysed by malate dehydrogenase (oxaloacetate-decarboxylating)(NADP+): Snov_1122.
2. Pyruvate <=> Phosphoenolpyruvate. ATP + Pyruvate + Orthophosphate <=> AMP + Phosphoenolpyruvate + Diphosphate (R00206, EC 2.7.9.1). Catalysed by pyruvate, orthophosphate dikinase: Snov_4007.

Proline degradation, proline => glutamate (module M00970, complete in this genome):
1. L-Proline <=> (S)-1-Pyrroline-5-carboxylate. L-Proline + Quinone <=> (S)-1-Pyrroline-5-carboxylate + Hydroquinone (R01253, EC 1.5.5.2). Catalysed by RHH-type transcriptional regulator, proline utilization regulon repressor / proline dehydrogenase / delta 1-pyrroline-5-carboxylate dehydrogenase: Snov_2033.
2. (S)-1-Pyrroline-5-carboxylate <=> L-Glutamate 5-semialdehyde. L-Glutamate 5-semialdehyde <=> (S)-1-Pyrroline-5-carboxylate + H2O (R03314). Non-enzymatic.
3. L-Glutamate 5-semialdehyde <=> L-Glutamate. L-Glutamate 5-semialdehyde + NADP+ + H2O <=> L-Glutamate + NADPH + H+ (R13148, EC 1.2.1.88). Catalysed by RHH-type transcriptional regulator, proline utilization regulon repressor / proline dehydrogenase / delta 1-pyrroline-5-carboxylate dehydrogenase: Snov_2033.

Tetrahydrofolate biosynthesis, GTP => THF (module M00126, partly present):
1. GTP <=> Formamidopyrimidine nucleoside triphosphate. GTP + H2O <=> Formamidopyrimidine nucleoside triphosphate (R00428, EC 3.5.4.16). Catalysed by GTP cyclohydrolase IA: Snov_2018.
2. Formamidopyrimidine nucleoside triphosphate <=> 2,5-Diaminopyrimidine nucleoside triphosphate. Formamidopyrimidine nucleoside triphosphate + H2O <=> 2,5-Diaminopyrimidine nucleoside triphosphate + Formate (R05046, EC 3.5.4.16). Catalysed by GTP cyclohydrolase IA: Snov_2018.
3. 2,5-Diaminopyrimidine nucleoside triphosphate <=> 2,5-Diamino-6-(5'-triphosphoryl-3',4'-trihydroxy-2'-oxopentyl)-amino-4-oxopyrimidine (R05048, EC 3.5.4.16). Catalysed by GTP cyclohydrolase IA: Snov_2018.
4. 2,5-Diamino-6-(5'-triphosphoryl-3',4'-trihydroxy-2'-oxopentyl)-amino-4-oxopyrimidine <=> 7,8-Dihydroneopterin 3'-triphosphate. 7,8-Dihydroneopterin 3'-triphosphate + H2O <=> 2,5-Diamino-6-(5'-triphosphoryl-3',4'-trihydroxy-2'-oxopentyl)-amino-4-oxopyrimidine (R04639, EC 3.5.4.16). Catalysed by GTP cyclohydrolase IA: Snov_2018.
5. 7,8-Dihydroneopterin 3'-triphosphate <=> Dihydroneopterin phosphate. Reaction R04638. No gene is listed for this step.
6. Dihydroneopterin phosphate <=> 7,8-Dihydroneopterin. Reaction R04621. No gene is listed for this step.
7. 7,8-Dihydroneopterin <=> 6-(Hydroxymethyl)-7,8-dihydropterin. 7,8-Dihydroneopterin <=> Glycolaldehyde + 6-(Hydroxymethyl)-7,8-dihydropterin (R03504, EC 4.1.2.25). Catalysed by 7,8-dihydroneopterin aldolase/epimerase/oxygenase: Snov_0744.
8. 6-(Hydroxymethyl)-7,8-dihydropterin <=> 6-Hydroxymethyl-7,8-dihydropterin diphosphate. ATP + 6-(Hydroxymethyl)-7,8-dihydropterin <=> AMP + 6-Hydroxymethyl-7,8-dihydropterin diphosphate (R03503, EC 2.7.6.3). Catalysed by 2-amino-4-hydroxy-6-hydroxymethyldihydropteridine diphosphokinase: Snov_0657.
9. From the product of step 7: 6-(Hydroxymethyl)-7,8-dihydropterin <=> Dihydropteroate. 6-(Hydroxymethyl)-7,8-dihydropterin + 4-Aminobenzoate <=> Dihydropteroate + H2O (R03066, EC 2.5.1.15). Catalysed by dihydropteroate synthase: Snov_0656.
10. From the product of step 8: 6-Hydroxymethyl-7,8-dihydropterin diphosphate <=> Dihydropteroate. 6-Hydroxymethyl-7,8-dihydropterin diphosphate + 4-Aminobenzoate <=> Diphosphate + Dihydropteroate (R03067, EC 2.5.1.15). Catalysed by dihydropteroate synthase: Snov_0656.
11. Dihydropteroate <=> Dihydrofolate. ATP + Dihydropteroate + L-Glutamate <=> ADP + Orthophosphate + Dihydrofolate (R02237, EC 6.3.2.12, 6.3.2.17). Catalysed by dihydrofolate synthase / folylpolyglutamate synthase: Snov_3922.
12. Dihydrofolate <=> Tetrahydrofolate. Tetrahydrofolate + NAD+ <=> Dihydrofolate + NADH + H+ (R00936, EC 1.5.1.3). Catalysed by dihydrofolate reductase: Snov_3092. Alternatively: Tetrahydrofolate + NADP+ <=> Dihydrofolate + NADPH + H+ (R00939, EC 1.5.1.3). Catalysed by dihydrofolate reductase: Snov_3092.

Cobalamin biosynthesis, aerobic, uroporphyrinogen III => precorrin 2 => cobyrinate a,c-diamide (module M00925, partly present):
1. Uroporphyrinogen III <=> Precorrin 2. 2 S-Adenosyl-L-methionine + Uroporphyrinogen III <=> 2 S-Adenosyl-L-homocysteine + Precorrin 2 (R03194, EC 2.1.1.107). Catalysed by uroporphyrin-III C-methyltransferase / precorrin-2 dehydrogenase / sirohydrochlorin ferrochelatase: Snov_4460.
2. Precorrin 2 <=> Precorrin 3A. S-Adenosyl-L-methionine + Precorrin 2 <=> S-Adenosyl-L-homocysteine + Precorrin 3A + H+ (R03948, EC 2.1.1.130). Catalysed by precorrin-2/cobalt-factor-2 C20-methyltransferase: Snov_2568.
3. Precorrin 3A <=> Precorrin 3B. Precorrin 3A + Oxygen + NADH + H+ <=> Precorrin 3B + NAD+ + H2O (R05217, EC 1.14.13.83). Catalysed by precorrin-3B synthase: Snov_2570.
4. Precorrin 3B <=> Precorrin 4. S-Adenosyl-L-methionine + Precorrin 3B <=> S-Adenosyl-L-homocysteine + Precorrin 4 (R05180, EC 2.1.1.131). Catalysed by precorrin-3B C17-methyltransferase / cobalt-factor III methyltransferase: Snov_2567.
5. Precorrin 4 <=> Precorrin 5. S-Adenosyl-L-methionine + Precorrin 4 <=> S-Adenosyl-L-homocysteine + Precorrin 5 (R05181, EC 2.1.1.133). Catalysed by precorrin-4/cobalt-precorrin-4 C11-methyltransferase: Snov_2563.
6. Precorrin 5 <=> Precorrin 6X. Precorrin 6X + Acetate + S-Adenosyl-L-homocysteine <=> Precorrin 5 + S-Adenosyl-L-methionine + H2O (R05219, EC 2.1.1.152). Catalysed by precorrin-6A synthase: Snov_3866.
7. Precorrin 6X <=> Precorrin 6Y. Precorrin 6Y + NADP+ <=> Precorrin 6X + NADPH + H+ (R05150, EC 1.3.1.54). Catalysed by precorrin-6A/cobalt-precorrin-6A reductase: Snov_2566.
8. Precorrin 6Y <=> Precorrin 8X. 2 S-Adenosyl-L-methionine + Precorrin 6Y <=> 2 S-Adenosyl-L-homocysteine + Precorrin 8X + CO2 (R05149, EC 2.1.1.132). Catalysed by precorrin-6B C5,15-methyltransferase / cobalt-precorrin-6B C5,C15-methyltransferase: Snov_2565.
9. Precorrin 8X <=> Hydrogenobyrinate (R05177, EC 5.4.99.61). Catalysed by precorrin-8X/cobalt-precorrin-8 methylmutase: Snov_2569.
10. Hydrogenobyrinate <=> Hydrogenobyrinate a,c diamide. Hydrogenobyrinate + 2 L-Glutamine + 2 ATP + 2 H2O <=> Hydrogenobyrinate a,c diamide + 2 Orthophosphate + 2 L-Glutamate + 2 ADP (R05224, EC 6.3.5.9). Catalysed by cobyrinic acid a,c-diamide synthase: Snov_2562.
11. Hydrogenobyrinate a,c diamide <=> Cob(II)yrinate a,c diamide. Hydrogenobyrinate a,c diamide + Cobalt ion + ATP + H2O <=> Cob(II)yrinate a,c diamide + Orthophosphate + ADP + H+ (R05227, EC 6.6.1.2). Catalysed by cobaltochelatase CobN: Snov_2571; cobaltochelatase CobS: Snov_2801; cobaltochelatase CobT: Snov_2802.

Cobalamin biosynthesis, anaerobic, uroporphyrinogen III => sirohydrochlorin => cobyrinate a,c-diamide (module M00924, partly present):
1. Uroporphyrinogen III <=> Precorrin 2. Reaction R03194 (Snov_4460), as in step 1 of module M00925.
2. Precorrin 2 <=> Sirohydrochlorin. Precorrin 2 + NAD+ <=> Sirohydrochlorin + NADH + H+ (R03947, EC 1.3.1.76). Catalysed by uroporphyrin-III C-methyltransferase / precorrin-2 dehydrogenase / sirohydrochlorin ferrochelatase: Snov_4460.
3. Sirohydrochlorin <=> Cobalt-sirohydrochlorin. Reaction R05807. No gene is listed for this step.
4. Cobalt-sirohydrochlorin <=> Cobalt-factor III. Cobalt-sirohydrochlorin + S-Adenosyl-L-methionine <=> Cobalt-factor III + S-Adenosyl-L-homocysteine (R05808, EC 2.1.1.151). Catalysed by precorrin-2/cobalt-factor-2 C20-methyltransferase: Snov_2568.
5. Cobalt-factor III <=> Cobalt-precorrin 4. S-Adenosyl-L-methionine + Cobalt-factor III + Reduced acceptor <=> S-Adenosyl-L-homocysteine + Cobalt-precorrin 4 + Acceptor (R11580, EC 2.1.1.272). Catalysed by precorrin-3B C17-methyltransferase / cobalt-factor III methyltransferase: Snov_2567.
6. Cobalt-precorrin 4 <=> Cobalt-precorrin 5A. Cobalt-precorrin 4 + S-Adenosyl-L-methionine <=> Cobalt-precorrin 5A + S-Adenosyl-L-homocysteine (R05810, EC 2.1.1.271). Catalysed by precorrin-4/cobalt-precorrin-4 C11-methyltransferase: Snov_2563.
7. Cobalt-precorrin 5A <=> Cobalt-precorrin 5B. Cobalt-precorrin 5A + H2O <=> Cobalt-precorrin 5B + Acetaldehyde (R07772, EC 3.7.1.12). Catalysed by cobalt-precorrin 5A hydrolase: Snov_2564.
8. Cobalt-precorrin 5B <=> Cobalt-precorrin 6. Reaction R07773. No gene is listed for this step.
9. Cobalt-precorrin 6 <=> Cobalt-dihydro-precorrin 6. Cobalt-precorrin 6 + NADH + H+ <=> Cobalt-dihydro-precorrin 6 + NAD+ (R05812, EC 1.3.1.106). Catalysed by precorrin-6A/cobalt-precorrin-6A reductase: Snov_2566.
10. Cobalt-dihydro-precorrin 6 <=> Cobalt-precorrin 7. Cobalt-dihydro-precorrin 6 + S-Adenosyl-L-methionine <=> Cobalt-precorrin 7 + S-Adenosyl-L-homocysteine + CO2 (R07774, EC 2.1.1.196). Catalysed by precorrin-6B C5,15-methyltransferase / cobalt-precorrin-6B C5,C15-methyltransferase: Snov_2565.
11. Cobalt-precorrin 7 <=> Cobalt-precorrin 8. Cobalt-precorrin 7 + S-Adenosyl-L-methionine <=> Cobalt-precorrin 8 + S-Adenosyl-L-homocysteine (R07775, EC 2.1.1.289). Catalysed by precorrin-6B C5,15-methyltransferase / cobalt-precorrin-6B C5,C15-methyltransferase: Snov_2565.
12. Cobalt-precorrin 8 <=> Cobyrinate (R05814, EC 5.4.99.60). Catalysed by precorrin-8X/cobalt-precorrin-8 methylmutase: Snov_2569.
13. Cobyrinate <=> Cob(II)yrinate a,c diamide. Cobyrinate + 2 L-Glutamine + 2 ATP + 2 H2O <=> Cob(II)yrinate a,c diamide + 2 L-Glutamate + 2 ADP + 2 Orthophosphate (R05815, EC 6.3.5.11). Catalysed by cobyrinic acid a,c-diamide synthase: Snov_2562.

Heme biosynthesis, plants and bacteria, glutamate => heme (module M00121, partly present):
1. L-Glutamate <=> L-Glutamyl-tRNA(Glu). tRNA(Glu) + L-Glutamate + ATP <=> L-Glutamyl-tRNA(Glu) + Diphosphate + AMP (R05578, EC 6.1.1.17). Catalysed by glutamyl-tRNA synthetase: Snov_0914, Snov_1824.
2. L-Glutamyl-tRNA(Glu) <=> (S)-4-Amino-5-oxopentanoate. Reaction R04109. No gene is listed for this step.
3. (S)-4-Amino-5-oxopentanoate <=> 5-Aminolevulinate. 5-Aminolevulinate <=> (S)-4-Amino-5-oxopentanoate (R02272, EC 5.4.3.8). Catalysed by glutamate-1-semialdehyde 2,1-aminomutase: Snov_0933.
4. 5-Aminolevulinate <=> Porphobilinogen. 2 5-Aminolevulinate <=> Porphobilinogen + 2 H2O (R00036, EC 4.2.1.24). Catalysed by porphobilinogen synthase: Snov_1646.
5. Porphobilinogen <=> Hydroxymethylbilane. 4 Porphobilinogen + H2O <=> Hydroxymethylbilane + 4 Ammonia (R00084, EC 2.5.1.61). Catalysed by hydroxymethylbilane synthase: Snov_2806.
6. Hydroxymethylbilane <=> Uroporphyrinogen III. Hydroxymethylbilane <=> Uroporphyrinogen III + H2O (R03165, EC 4.2.1.75). Catalysed by uroporphyrinogen-III synthase: Snov_2805.
7. Uroporphyrinogen III <=> Coproporphyrinogen III. Uroporphyrinogen III <=> Coproporphyrinogen III + 4 CO2 (R03197, EC 4.1.1.37). Catalysed by uroporphyrinogen decarboxylase: Snov_3811.
8. Coproporphyrinogen III <=> Protoporphyrinogen IX. Coproporphyrinogen III + Oxygen <=> Protoporphyrinogen IX + 2 CO2 + 2 H2O (R03220, EC 1.3.3.3). Catalysed by coproporphyrinogen III oxidase: Snov_2481. Alternatively: Coproporphyrinogen III + 2 S-Adenosyl-L-methionine <=> Protoporphyrinogen IX + 2 CO2 + 2 L-Methionine + 2 5'-Deoxyadenosine (R06895, EC 1.3.98.3). Catalysed by oxygen-independent coproporphyrinogen III oxidase: Snov_0092, Snov_1151.
9. Protoporphyrinogen IX <=> Protoporphyrin. Protoporphyrinogen IX + 3 Acceptor <=> Protoporphyrin + 3 Reduced acceptor (R12605, EC 1.3.99.-). Catalysed by protoporphyrinogen IX oxidase: Snov_3810.
10. Protoporphyrin <=> Heme. Protoporphyrin + Fe2+ <=> Heme + 2 H+ (R00310, EC 4.98.1.1). Catalysed by protoporphyrin/coproporphyrin ferrochelatase: Snov_3871.

Reductive citrate cycle (Arnon-Buchanan cycle) (module M00173, partly present):
1. Acetyl-CoA <=> Pyruvate. Reaction R01196 or R10866. No gene is listed for this step.
2. Pyruvate <=> Phosphoenolpyruvate. Reaction R00206 (Snov_4007), as in step 2 of module M00169.
3. Phosphoenolpyruvate <=> Oxaloacetate. Orthophosphate + Oxaloacetate <=> H2O + Phosphoenolpyruvate + CO2 (R00345, EC 4.1.1.31). Catalysed by phosphoenolpyruvate carboxylase: Snov_2431.
* Alternative to steps 2-3: Pyruvate <=> Oxaloacetate. ATP + Pyruvate + HCO3- <=> ADP + Orthophosphate + Oxaloacetate (R00344, EC 6.4.1.1). Catalysed by pyruvate carboxylase: Snov_3163.
4. Oxaloacetate <=> (S)-Malate. Reaction R00342 (Snov_3299), as in step 10 of module M00009.
5. (S)-Malate <=> Fumarate. Reaction R01082 (Snov_3100), as in step 9 of module M00009.
6. Fumarate <=> Succinate. Reaction R02164 (Snov_3318, Snov_3317, Snov_3320, Snov_3319), as in step 8 of module M00009.
7. Succinate <=> Succinyl-CoA. Reaction R00405 (Snov_2989, Snov_2988), as in step 7 of module M00009.
8. Succinyl-CoA <=> 2-Oxoglutarate. Reaction R01197. No gene is listed for this step.
9. 2-Oxoglutarate <=> Isocitrate. Reaction R00267 (Snov_2160), as in step 3 of module M00009.
10. Isocitrate <=> cis-Aconitate. Reaction R01900 (Snov_1020, Snov_3489), as in step 2 of module M00009.
11. cis-Aconitate <=> Citrate. Reaction R01325 (Snov_1020, Snov_3489), as in step 2 of module M00009.
12. Citrate <=> (3S)-Citryl-CoA. Reaction R01322. No gene is listed for this step.
13. (3S)-Citryl-CoA <=> Oxaloacetate + Acetyl-CoA. Reaction R00354. No gene is listed for this step.

Photorespiration (module M00532, partly present):
1. D-Ribulose 1,5-bisphosphate <=> 2-Phosphoglycolate + 3-Phospho-D-glycerate. D-Ribulose 1,5-bisphosphate + Oxygen <=> 3-Phospho-D-glycerate + 2-Phosphoglycolate (R03140, EC 4.1.1.39). Catalysed by ribulose-bisphosphate carboxylase large chain: Snov_0428; ribulose-bisphosphate carboxylase small chain: Snov_0429.
2. 2-Phosphoglycolate <=> Glycolate. 2-Phosphoglycolate + H2O <=> Glycolate + Orthophosphate (R01334, EC 3.1.3.18). Catalysed by phosphoglycolate phosphatase: Snov_0276, Snov_0898, Snov_2213.
3. Glycolate + Oxygen <=> Glyoxylate + Hydrogen peroxide (R00475, EC 1.1.3.15). Catalysed by glycolate dehydrogenase FAD-linked subunit: Snov_3891; glycolate dehydrogenase FAD-binding subunit: Snov_3893; glycolate dehydrogenase iron-sulfur subunit: Snov_3894.
4. Hydrogen peroxide => Oxygen. 2 Hydrogen peroxide <=> Oxygen + 2 H2O (R00009, EC 1.11.1.6). Catalysed by catalase: Snov_3749.
5. From the product of step 3: Glyoxylate + L-Glutamate <=> 2-Oxoglutarate + Glycine. Glycine + 2-Oxoglutarate <=> Glyoxylate + L-Glutamate (R00372, EC 2.6.1.44). Catalysed by alanine-glyoxylate transaminase / serine-glyoxylate transaminase / serine-pyruvate transaminase: Snov_2530.
* Alternative to step 5: Glyoxylate <=> Glycine. L-Alanine + Glyoxylate <=> Pyruvate + Glycine (R00369, EC 2.6.1.44). Catalysed by alanine-glyoxylate transaminase / serine-glyoxylate transaminase / serine-pyruvate transaminase: Snov_2530.
6. Glycine <=> L-Serine. Reaction R00945 (Snov_0422, Snov_1652), as in step 4 of module M00975.
7. L-Serine + Glyoxylate <=> Hydroxypyruvate + Glycine (R00588, EC 2.6.1.45). Catalysed by alanine-glyoxylate transaminase / serine-glyoxylate transaminase / serine-pyruvate transaminase: Snov_2530.
8. Hydroxypyruvate <=> D-Glycerate. D-Glycerate + NAD+ <=> Hydroxypyruvate + NADH + H+ (R01388, EC 1.1.1.26, 1.1.1.81). Catalysed by glyoxylate reductase: Snov_0241; glyoxylate/hydroxypyruvate reductase: Snov_4156. Alternatively: D-Glycerate + NADP+ <=> Hydroxypyruvate + NADPH + H+ (R01392, EC 1.1.1.79, 1.1.1.81). Catalysed by glyoxylate/hydroxypyruvate reductase: Snov_4156.
9. D-Glycerate <=> 3-Phospho-D-glycerate. Reaction R01514. No gene is listed for this step.
10. From the product of step 7: Glycine <=> Ammonia. Glycine + Tetrahydrofolate + NAD+ <=> 5,10-Methylenetetrahydrofolate + Ammonia + CO2 + NADH + H+ (R01221, EC 1.4.1.27). Catalysed by dihydrolipoyl dehydrogenase: Snov_1791, Snov_3303.

KDO2-lipid A biosynthesis, Raetz pathway, LpxL-LpxM type (module M00060, partly present):
1. UDP-N-acetyl-alpha-D-glucosamine <=> UDP-3-O-(3-hydroxytetradecanoyl)-N-acetylglucosamine. (3R)-3-Hydroxytetradecanoyl-[acyl-carrier protein] + UDP-N-acetyl-alpha-D-glucosamine <=> Acyl-carrier protein + UDP-3-O-(3-hydroxytetradecanoyl)-N-acetylglucosamine (R04567, EC 2.3.1.129). Catalysed by UDP-N-acetylglucosamine acyltransferase: Snov_1828.
2. UDP-3-O-(3-hydroxytetradecanoyl)-N-acetylglucosamine <=> UDP-3-O-(3-hydroxytetradecanoyl)-D-glucosamine. UDP-3-O-(3-hydroxytetradecanoyl)-N-acetylglucosamine + H2O <=> UDP-3-O-(3-hydroxytetradecanoyl)-D-glucosamine + Acetate (R04587, EC 3.5.1.108). Catalysed by UDP-3-O-[3-hydroxymyristoyl] N-acetylglucosamine deacetylase: Snov_3136.
3. UDP-3-O-(3-hydroxytetradecanoyl)-D-glucosamine <=> UDP-2,3-bis(3-hydroxytetradecanoyl)glucosamine. UDP-3-O-(3-hydroxytetradecanoyl)-D-glucosamine + (3R)-3-Hydroxytetradecanoyl-[acyl-carrier protein] <=> UDP-2,3-bis(3-hydroxytetradecanoyl)glucosamine + Acyl-carrier protein (R04550, EC 2.3.1.191). Catalysed by UDP-3-O-[3-hydroxymyristoyl] glucosamine N-acyltransferase: Snov_1830.
4. UDP-2,3-bis(3-hydroxytetradecanoyl)glucosamine <=> Lipid X. UDP-2,3-bis(3-hydroxytetradecanoyl)glucosamine + H2O <=> UMP + Lipid X (R04549, EC 3.6.1.54). Catalysed by UDP-2,3-diacylglucosamine hydrolase: Snov_1827.
5. UDP-2,3-bis(3-hydroxytetradecanoyl)glucosamine + Lipid X <=> Lipid A disaccharide. UDP-2,3-bis(3-hydroxytetradecanoyl)glucosamine + Lipid X <=> UDP + Lipid A disaccharide (R04606, EC 2.4.1.182). Catalysed by lipid-A-disaccharide synthase: Snov_1826.
6. Lipid A disaccharide <=> 2,3,2'3'-Tetrakis(3-hydroxytetradecanoyl)-D-glucosaminyl-1,6-beta-D-glucosamine 1,4'-bisphosphate. ATP + Lipid A disaccharide <=> ADP + 2,3,2'3'-Tetrakis(3-hydroxytetradecanoyl)-D-glucosaminyl-1,6-beta-D-glucosamine 1,4'-bisphosphate (R04657, EC 2.7.1.130). Catalysed by tetraacyldisaccharide 4'-kinase: Snov_3999.
7. 2,3,2'3'-Tetrakis(3-hydroxytetradecanoyl)-D-glucosaminyl-1,6-beta-D-glucosamine 1,4'-bisphosphate <=> 3-Deoxy-D-manno-octulosonyl-lipid IV(A). 2,3,2'3'-Tetrakis(3-hydroxytetradecanoyl)-D-glucosaminyl-1,6-beta-D-glucosamine 1,4'-bisphosphate + CMP-3-deoxy-D-manno-octulosonate <=> 3-Deoxy-D-manno-octulosonyl-lipid IV(A) + CMP (R04658, EC 2.4.99.12). Catalysed by 3-deoxy-D-manno-octulosonic-acid transferase: Snov_3998.
8. 3-Deoxy-D-manno-octulosonyl-lipid IV(A) <=> KDO2-lipid IVA. 3-Deoxy-D-manno-octulosonyl-lipid IV(A) + CMP-3-deoxy-D-manno-octulosonate <=> KDO2-lipid IVA + CMP (R05074, EC 2.4.99.13). Catalysed by 3-deoxy-D-manno-octulosonic-acid transferase: Snov_3998.
9. KDO2-lipid IVA <=> Lauroyl-KDO2-lipid IV(A). Dodecanoyl-[acyl-carrier protein] + KDO2-lipid IVA <=> Lauroyl-KDO2-lipid IV(A) + Acyl-carrier protein (R05146, EC 2.3.1.241). Catalysed by Kdo2-lipid IVA lauroyltransferase/acyltransferase: Snov_0937.
10. Lauroyl-KDO2-lipid IV(A) <=> KDO2-lipid A. Reaction R05075. No gene is listed for this step.

Cobalamin biosynthesis, cobyrinate a,c-diamide => cobalamin (module M00122, partly present):
1. Cob(II)yrinate a,c diamide <=> Adenosyl cobyrinate a,c diamide. 2 ATP + 2 Cob(II)yrinate a,c diamide + [Reduced NADPH---hemoprotein reductase] <=> 2 Triphosphate + 2 Adenosyl cobyrinate a,c diamide + [Oxidized NADPH---hemoprotein reductase] (R12184, EC 2.5.1.17). Catalysed by cob(I)alamin adenosyltransferase: Snov_2768, Snov_3451; cob(I)alamin adenosyltransferase: Snov_2577.
2. Adenosyl cobyrinate a,c diamide <=> Adenosyl cobyrinate hexaamide. Adenosyl cobyrinate a,c diamide + 4 L-Glutamine + 4 ATP + 4 H2O <=> Adenosyl cobyrinate hexaamide + 4 L-Glutamate + 4 Orthophosphate + 4 ADP (R05225, EC 6.3.5.10). Catalysed by adenosylcobyric acid synthase: Snov_2579.
3. Adenosyl cobyrinate hexaamide <=> Adenosyl cobinamide. ATP + Adenosyl cobyrinate hexaamide + (R)-1-Aminopropan-2-ol <=> ADP + Orthophosphate + Adenosyl cobinamide (R07302, EC 6.3.1.10). Catalysed by adenosylcobinamide-phosphate synthase: Snov_2580.
4. Adenosyl cobinamide <=> Adenosyl cobinamide phosphate. Adenosyl cobinamide + ATP <=> Adenosyl cobinamide phosphate + ADP (R05221, EC 2.7.1.156). Catalysed by adenosylcobinamide kinase / adenosylcobinamide-phosphate guanylyltransferase: Snov_2576. Alternatively: Adenosyl cobinamide + GTP <=> Adenosyl cobinamide phosphate + GDP (R06558, EC 2.7.1.156). Catalysed by adenosylcobinamide kinase / adenosylcobinamide-phosphate guanylyltransferase: Snov_2576.
* Alternative to steps 3-4: Adenosyl cobyrinate hexaamide <=> Adenosyl cobinamide phosphate. Adenosyl cobyrinate hexaamide + D-1-Aminopropan-2-ol O-phosphate + ATP <=> Adenosyl cobinamide phosphate + ADP + Orthophosphate (R06529, EC 6.3.1.10). Catalysed by adenosylcobinamide-phosphate synthase: Snov_2580.
5. Adenosyl cobinamide phosphate <=> Adenosine-GDP-cobinamide. Adenosyl cobinamide phosphate + GTP <=> Adenosine-GDP-cobinamide + Diphosphate (R05222, EC 2.7.7.62). Catalysed by adenosylcobinamide kinase / adenosylcobinamide-phosphate guanylyltransferase: Snov_2576.
6. New starting compound: Dimethylbenzimidazole <=> N1-(5-Phospho-alpha-D-ribosyl)-5,6-dimethylbenzimidazole. Nicotinate D-ribonucleotide + Dimethylbenzimidazole <=> Nicotinate + N1-(5-Phospho-alpha-D-ribosyl)-5,6-dimethylbenzimidazole + H+ (R04148, EC 2.4.2.21). Catalysed by nicotinate-nucleotide--dimethylbenzimidazole phosphoribosyltransferase: Snov_0878.
7. N1-(5-Phospho-alpha-D-ribosyl)-5,6-dimethylbenzimidazole <=> alpha-Ribazole. Reaction R04594. No gene is listed for this step.
8. Adenosine-GDP-cobinamide + alpha-Ribazole <=> Cobamide coenzyme. Cobamide coenzyme + GMP <=> Adenosine-GDP-cobinamide + alpha-Ribazole (R05223, EC 2.7.8.26). Catalysed by adenosylcobinamide-GDP ribazoletransferase: Snov_0876.

Riboflavin biosynthesis, plants and bacteria, GTP => riboflavin/FMN/FAD (module M00125, partly present):
1. GTP <=> 2,5-Diamino-6-(5-phospho-D-ribosylamino)pyrimidin-4(3H)-one. GTP + 4 H2O <=> Formate + 2,5-Diamino-6-(5-phospho-D-ribosylamino)pyrimidin-4(3H)-one + 2 Orthophosphate (R00425, EC 3.5.4.25). Catalysed by 3,4-dihydroxy 2-butanone 4-phosphate synthase / GTP cyclohydrolase II: Snov_4447.
